A KEGG organism pathway
Organism: Pseudomonas protegens Cab57 (Prokaryotes > Bacteria > other Gammaproteobacteria > Pseudomonas)
Derived from the reference map by orthology, which does not show that the pathway is active here.

## Reactions
Homogentisate => 4-Maleylacetoacetate. Homogentisate + Oxygen <=> 4-Maleylacetoacetate (R02519, EC 1.13.11.5). Catalysed by homogentisate 1,2-dioxygenase: PPC_1002.
4-Maleylacetoacetate <=> 4-Fumarylacetoacetate (R03181, EC 5.2.1.2). Catalysed by maleylacetoacetate isomerase: maiA (PPC_1004).
4-Fumarylacetoacetate => Fumarate + Acetoacetate. Acetoacetate + Fumarate <=> 4-Fumarylacetoacetate + H2O (R01364, EC 3.7.1.2). Catalysed by fumarylacetoacetase: PPC_1003.
Acrylic acid => Propenoyl-CoA. Acetyl-CoA + Acrylic acid <=> Acetate + Propenoyl-CoA (R05509, EC 2.8.3.12). Catalysed by glutaconate CoA-transferase, subunit A: catI (PPC_1371); glutaconate CoA-transferase, subunit B: catJ (PPC_1372).
Acrylamide => Acrylic acid. Acrylic acid + Ammonia <=> Acrylamide + H2O (R05551, EC 3.5.1.4). Catalysed by amidase: PPC_1400, PPC_2822, PPC_3822, PPC_5160.
Phenylacetaldehyde => Phenylacetic acid. Phenylacetaldehyde + NAD+ + H2O <=> Phenylacetic acid + NADH + H+ (R02536, EC 1.2.1.39). Catalysed by phenylacetaldehyde dehydrogenase: styD (PPC_3243), peaE (PPC_4231).
2-Phenylacetamide => Phenylacetic acid. 2-Phenylacetamide + H2O <=> Phenylacetic acid + Ammonia (R02540, EC 3.5.1.4). Catalysed by amidase: PPC_1400, PPC_2822, PPC_3822, PPC_5160.
Phenylacetonitrile => Phenylacetic acid. Phenylacetonitrile + 2 H2O <=> Phenylacetic acid + Ammonia (R07855, EC 3.5.5.1). Catalysed by nitrilase: PPC_2941, PPC_3555.

Name of this pathway: Styrene degradation - Pseudomonas protegens Cab57
KEGG pathway ppro00643
Class: Metabolism > Xenobiotics biodegradation and metabolism
